methylphosphonate degradation I in an organism or community that the file does not name
Subsystem of ec042 (PaulineGHG/aucomana), a genome-scale metabolic model of an organism or community that the file does not name. It holds 3 reactions and 8 genes.

1. ATP:methylphosphonate 5-triphosphoribosyltransferase (RXN0-6732)
   methylphosphonate + ATP → α-D-ribose-1-methylphosphonate-5-triphosphate + adenine  (cytosol)
   Genes: (EC042_4463) or (EC042_4468)

2. RXN0-6734
   S-adenosyl-L-methionine + α-D-ribose-1-methylphosphonate 5-phosphate + a reduced unknown two electron carrier → 5-phospho-α-D-ribose 1,2-cyclic phosphate + methane + 5'-deoxyadenosine + H+ + L-methionine + an oxidized unknown electron carrier  (cytosol)
   Genes: (EC042_4462) or (EC042_4465) or (EC042_4463) or (EC042_4464) or (EC042_4468) or (EC042_4466) or (EC042_4467)

3. phosphoribosyl 1,2-cyclic phosphodiesterase (RXN0-6710)
   5-phospho-α-D-ribose 1,2-cyclic phosphate + H2O → H+ + α-D-ribose 1,5-bisphosphate  (cytosol)
   Genes: EC042_4459

Genes: EC042_4459, EC042_4463, EC042_4468, EC042_4462, EC042_4465, EC042_4464, EC042_4466, EC042_4467